KBase model GCF_000012465.1: genome-scale metabolic model of Prochlorococcus marinus str. NATL2A

The model has 852 reactions, 836 metabolites and 493 genes. Metabolites by compartment: cytosol 793, extracellular space 43.
The model file names no subsystems; reactions are grouped by the subsystem or pathway that their identifiers have in BiGG, VMH, KEGG or MetaCyc, so a group may be only a fragment of its pathway.

Subsystems (reactions, genes):
- Reactions with no subsystem: 189, 156
- Exchange and demand reactions: 46, 0
- Porphyrin and chlorophyll metabolism: 44, 37
- Glycerophospholipid metabolism: 38, 6
- Purine metabolism: 33, 30
- Transport: 33, 11
- Pyrimidine metabolism: 29, 19
- Fatty acid biosynthesis: 29, 10
- Phenylalanine, tyrosine and tryptophan biosynthesis: 19, 17
- Glycolysis / Gluconeogenesis: 18, 20
- Lipopolysaccharide biosynthesis: 18, 5
- Folate biosynthesis: 16, 12
- Arginine and proline metabolism: 16, 13
- Glycine, serine and threonine metabolism: 16, 16
- Cysteine and methionine metabolism: 15, 13
- Ubiquinone and other terpenoid-quinone biosynthesis: 15, 10
- Terpenoid backbone biosynthesis: 12, 7
- Pentose phosphate pathway: 12, 11
- Pantothenate and CoA biosynthesis: 11, 7
- Histidine metabolism: 11, 11
- Oxidative Phosphorylation: 10, 11
- Lipopolysaccharide Biosynthesis / Recycling: 10, 0
- Alanine, aspartate and glutamate metabolism: 9, 8
- Riboflavin metabolism: 9, 7
- Nicotinate and nicotinamide metabolism: 9, 10
- Valine, leucine and isoleucine biosynthesis: 8, 6
- Glyoxylate and dicarboxylate metabolism: 8, 5
- Amino sugar and nucleotide sugar metabolism: 8, 7
- Cofactor and Prosthetic Group Biosynthesis: 7, 9
- Peptidoglycan biosynthesis: 7, 4
- Lysine biosynthesis: 7, 4
- Citrate cycle (TCA cycle): 6, 4
- One carbon pool by folate: 6, 3
- Inorganic Ion Transport and Metabolism: 6, 9
- Glutathione metabolism: 5, 6
- Streptomycin biosynthesis: 5, 6
- Vitamin B6 metabolism: 5, 4
- Thiamine metabolism: 5, 4
- Carbon fixation in photosynthetic organisms: 5, 6
- Pyruvate metabolism: 4, 4
- Starch and sucrose metabolism: 4, 2
- Nitrogen metabolism: 4, 2
- Fructose and mannose metabolism: 3, 4
- Glycerolipid metabolism: 3, 2
- Valine, leucine and isoleucine degradation: 3, 1
- Propanoate metabolism: 3, 1
- D-Glutamine and D-glutamate metabolism: 3, 3
- Transport, Inner Membrane: 3, 1
- Biotin metabolism: 3, 3
- beta-Alanine metabolism: 3, 2
- Phenylalanine metabolism: 2, 2
- Methane metabolism: 2, 2
- Aminobenzoate degradation: 2, 3
- superpathway of chorismate metabolism: 2, 1
- adenosylcobalamin biosynthesis II (aerobic): 2, 1
- D-Alanine metabolism: 2, 1
- long-chain fatty acid activation: 2, 1
- Lipid A-core biosynthesis (E. coli K-12): 2, 0
- Fatty acid synthesis: 2, 0
- Biosynthesis of siderophore group nonribosomal peptides: 1, 1
- (aminomethyl)phosphonate degradation: 1, 2
- Cysteine Metabolism: 1, 2
- Transport, Vacuolar: 1, 0
- Purine and Pyrimidine Biosynthesis: 1, 1
- Teichoic acid biosynthesis: 1, 1
- superpathway of phospholipid biosynthesis I (bacteria): 1, 2
- Peptidoglycan Metabolism: 1, 1
- Lipoic acid metabolism: 1, 1
- TCA cycle VII (acetate-producers): 1, 1
- Lysine degradation: 1, 0
- Galactose metabolism: 1, 1
- Oxidoreduction of electron transfer metabolites: 1, 6
- rubber biosynthesis: 1, 1
- Alanine and Aspartate Metabolism: 1, 1
- Citric Acid Cycle: 1, 1
- heterolactic fermentation: 1, 1
- ATP biosynthesis: 1, 6
- Butanoate metabolism: 1, 1
- aerobic respiration I (cytochrome c): 1, 1
- ophiobolin F biosynthesis: 1, 1
- Quinone Biosynthesis: 1, 1
- Selenocompound metabolism: 1, 1
- Methionine and cysteine metabolism: 1, 1
- Channel-type facilitator: 1, 2
- Styrene degradation: 1, 1
- Nucleotide Metabolism: 1, 1
- superpathway of histidine, purine, and pyrimidine biosynthesis: 1, 1
- Tryptophan metabolism: 1, 1
- superpathway of purine nucleotides de novo biosynthesis II: 1, 1
- pentose phosphate pathway (oxidative branch) I: 1, 1
- Fatty acid activation: 1, 1
- Alternate Carbon Metabolism: 1, 1
- superpathway of (Kdo)2-lipid A biosynthesis: 1, 0
- Fatty Acid Metabolism: 1, 0
- L-leucine degradation I: 1, 0
- Lipids: 1, 0
- Toluene degradation: 1, 0
- Valine, leucine, and isoleucine metabolism: 1, 0
- L-isoleucine degradation I: 1, 0
- L-lysine biosynthesis I: 1, 0
- Central Metabolism: 1, 0
- Transport, extracellular: 1, 0

Biomass reaction GramNegativeBiomass auto biomass: 35.5403 H2O + 40.1102 ATP + 0.00309647 NAD + 0.00309647 NADP + 0.00309647 CoA + 0.00309647 FAD + 0.00309647 Pyridoxal phosphate + 0.00309647 S-Adenosyl-L-methionine + 0.219088 L-Glutamate + 0.00309647 Heme + 0.00309647 Mn2+ + 0.50987 Glycine + 0.00309647 Zn2+ + 0.427934 L-Alanine + 0.135407 GTP + 0.285438 L-Lysine + 0.200831 L-Aspartate + 0.00309647 GSH + 0.00309647 Sulfate + 0.246697 L-Arginine + 0.0841036 CTP + 0.219088 L-Glutamine + 0.179456 L-Serine + 0.00309647 TPP + 0.00309647 Cu2+ + 0.127801 L-Methionine + 0.0908319 UTP + 0.00309647 Ca2+ + 0.0472019 L-Tryptophan + 0.154519 L-Phenylalanine + 0.120677 L-Tyrosine + 0.0761465 L-Cysteine + 0.00309647 Tetrahydrofolate + 0.00309647 Cl- + 0.375389 L-Leucine + 0.020798 dATP + 0.00309647 Putrescine + 0.0792636 L-Histidine + 0.184355 L-Proline + 0.200831 L-Asparagine + 0.00309647 Co2+ + 0.352233 L-Valine + 0.211073 L-Threonine + 0.00309647 Calomide + 0.00309647 10-Formyltetrahydrofolate + 0.00309647 K+ + 0.00309647 Riboflavin + 0.0112482 dGTP + 0.00309647 Mg + 0.00309647 Spermidine + 0.241799 L-Isoleucine + 0.00309647 5-Methyltetrahydrofolate + 0.0112482 dCTP + 0.020798 TTP + 0.00309647 Siroheme + 0.0250106 Bactoprenyl diphosphate + 0.00309647 Fe2+ + 0.00309647 fe3 + 0.00309647 ACP + 0.00309647 2-Demethylmenaquinone 8 + 0.0250106 core oligosaccharide lipid A + 0.00309647 Menaquinone 8 + 0.010648 phosphatidylethanolamine dioctadecanoyl + 0.010648 Phosphatidylglycerol dioctadecanoyl + 0.00309647 Ubiquinone-8 + 0.0250106 Peptidoglycan polymer (n subunits) + 0.010648 Diisoheptadecanoylphosphatidylethanolamine + 0.010648 Dianteisoheptadecanoylphosphatidylethanolamine + 0.010648 Diisoheptadecanoylphosphatidylglycerol + 0.010648 Dianteisoheptadecanoylphosphatidylglycerol + 0.010648 Stearoylcardiolipin (B. subtilis) + 0.010648 Isoheptadecanoylcardiolipin (B. subtilis) + 0.010648 Anteisoheptadecanoylcardiolipin (B. subtilis) + Protein biosynthesis + DNA replication + RNA transcription => 40 ADP + 39.9969 Phosphate + 0.484611 PPi + 40 H+ + 0.00309647 Dimethylbenzimidazole + 0.00309647 Cobinamide + Biomass + 0.00309647 apo-ACP + 0.0250106 Peptidoglycan polymer (n-1 subunits)